Squalene and cholesterol synthesis in Salmonella enterica subsp enterica serovar Mbandaka str 2009K 0807
Subsystem of AGORA2 Salmonella enterica subsp enterica serovar Mbandaka str 2009K 0807, a genome-scale metabolic model of Salmonella enterica subsp enterica serovar Mbandaka str 2009K 0807, version 2.01. It holds 4 reactions and 7 genes.

- (R)-5-Diphosphomevalonate + ATP => ADP + CO2 + Isopentenyl diphosphate + phosphate in the cytosol. Diphosphomevalonate Decarboxylase, Cytosol, encoded by WP_000137625.1. MetaNetX MNXR68753.
- Isopentenyl diphosphate <=> Dimethylallyl diphosphate in the cytosol. Isopentenyl-Diphosphate D-Isomerase (EC 5.3.3.2), encoded by WP_023218751.1 or SEEM1958_RS04605. Rhea 23287; KEGG R01123; MetaNetX MNXR100796.
- Farnesyl diphosphate <=> alpha-Farnesene + Diphosphate in the cytosol. (2E,6E)-farnesyl-diphosphate diphosphate-lyase(alpha-farnesene-forming), encoded by SEEM1958_RS07765 or WP_000918457.1.
- ATP + (R)-mevalonate => (R)-5-phosphonatomevalonate(3-) + ADP + H+ in the cytosol. Mevalonate Kinase (ATP) Cytosol, encoded by WP_001219270.1 or SEEM1958_RS23510. MetaNetX MNXR3507.

Genes: WP_000137625.1, SEEM1958_RS07765, WP_000918457.1, WP_023218751.1, SEEM1958_RS04605, WP_001219270.1, SEEM1958_RS23510